A KEGG organism pathway
Organism: Cutibacterium acnes subsp. defendens ATCC 11828 (Prokaryotes > Bacteria > Actinomycetota > Cutibacterium)
Projected from a reference pathway through KEGG orthologs, so not all of it need apply to this organism.
Only part of this genome's gene assignments is listed here.

Reaction sequence 1
(1) beta-D-Glucose 6-phosphate => D-Glucono-1,5-lactone 6-phosphate. beta-D-Glucose 6-phosphate + NADP+ <=> D-Glucono-1,5-lactone 6-phosphate + NADPH + H+ (R02736, EC 1.1.1.363, 1.1.1.49). Catalysed by glucose-6-phosphate 1-dehydrogenase: TIIST44_00810. Alternatively: beta-D-Glucose 6-phosphate + NAD+ <=> D-Glucono-1,5-lactone 6-phosphate + NADH + H+ (R10907, EC 1.1.1.363). Catalysed by glucose-6-phosphate 1-dehydrogenase: TIIST44_00810.
(2) D-Glucono-1,5-lactone 6-phosphate => 6-Phospho-D-gluconate. D-Glucono-1,5-lactone 6-phosphate + H2O <=> 6-Phospho-D-gluconate (R02035, EC 3.1.1.31). Catalysed by 6-phosphogluconolactonase: TIIST44_00820; 6-phosphogluconolactonase: TIIST44_00620.
(3) 6-Phospho-D-gluconate => D-Ribulose 5-phosphate. 6-Phospho-D-gluconate + NADP+ <=> D-Ribulose 5-phosphate + CO2 + NADPH + H+ (R01528, EC 1.1.1.44). Catalysed by 6-phosphogluconate dehydrogenase: TIIST44_00955. Alternatively: 6-Phospho-D-gluconate + NAD+ <=> D-Ribulose 5-phosphate + CO2 + NADH + H+ (R10221, EC 1.1.1.343). Catalysed by 6-phosphogluconate dehydrogenase: TIIST44_00955.
(4) D-Ribulose 5-phosphate <=> D-Xylulose 5-phosphate (R01529, EC 5.1.3.1). Catalysed by ribulose-phosphate 3-epimerase: TIIST44_08635.
(5) From the product of step 3: D-Ribulose 5-phosphate <=> D-Ribose 5-phosphate. D-Ribose 5-phosphate <=> D-Ribulose 5-phosphate (R01056, EC 5.3.1.6). Catalysed by ribose 5-phosphate isomerase B: TIIST44_00925, TIIST44_04435.
(6) D-Ribose 5-phosphate + D-Xylulose 5-phosphate <=> Sedoheptulose 7-phosphate + D-Glyceraldehyde 3-phosphate. Sedoheptulose 7-phosphate + D-Glyceraldehyde 3-phosphate <=> D-Ribose 5-phosphate + D-Xylulose 5-phosphate (R01641, EC 2.2.1.1). Catalysed by transketolase: TIIST44_04405.
(7) Sedoheptulose 7-phosphate + D-Glyceraldehyde 3-phosphate <=> D-Erythrose 4-phosphate + D-Fructose 6-phosphate (R08575, EC 2.2.1.2). Catalysed by transaldolase: TIIST44_07010.
(8) D-Erythrose 4-phosphate + D-Xylulose 5-phosphate <=> D-Fructose 6-phosphate + D-Glyceraldehyde 3-phosphate. D-Fructose 6-phosphate + D-Glyceraldehyde 3-phosphate <=> D-Erythrose 4-phosphate + D-Xylulose 5-phosphate (R01067, EC 2.2.1.1). Catalysed by transketolase: TIIST44_04405.
(9) D-Fructose 6-phosphate <=> alpha-D-Glucose 6-phosphate. alpha-D-Glucose 6-phosphate <=> D-Fructose 6-phosphate (R13199, EC 5.3.1.9). Catalysed by glucose-6-phosphate isomerase: pgi (TIIST44_03390).
(10) alpha-D-Glucose 6-phosphate <=> beta-D-Glucose 6-phosphate (R02739, EC 5.3.1.9). Catalysed by glucose-6-phosphate isomerase: pgi.

Reaction sequence 2
(1) alpha-D-Glucose => alpha-D-Glucose 6-phosphate. ATP + alpha-D-Glucose <=> ADP + alpha-D-Glucose 6-phosphate (R01786, EC 2.7.1.2). Catalysed by glucokinase: TIIST44_10835. Alternatively: Polyphosphate + alpha-D-Glucose <=> Polyphosphate + alpha-D-Glucose 6-phosphate (R02189, EC 2.7.1.63). Catalysed by polyphosphate glucokinase: TIIST44_03340.
(2) alpha-D-Glucose 6-phosphate <=> D-Fructose 6-phosphate. Reaction R13199 (pgi), as in step 9 of reaction sequence 1.
(3) D-Fructose 6-phosphate => D-Fructose 1,6-bisphosphate. ATP + D-Fructose 6-phosphate <=> ADP + D-Fructose 1,6-bisphosphate (R00756, EC 2.7.1.11). Catalysed by 6-phosphofructokinase 1: TIIST44_04140; 6-phosphofructokinase 2: TIIST44_05370; ATP-dependent phosphofructokinase / diphosphate-dependent phosphofructokinase: TIIST44_05090.
(4) D-Fructose 1,6-bisphosphate <=> Glycerone phosphate + D-Glyceraldehyde 3-phosphate (R01068, EC 4.1.2.13). Catalysed by fructose-bisphosphate aldolase, class I: TIIST44_02895; fructose-bisphosphate aldolase, class II: TIIST44_02835.
(5) Glycerone phosphate <=> D-Glyceraldehyde 3-phosphate. D-Glyceraldehyde 3-phosphate <=> Glycerone phosphate (R01015, EC 5.3.1.1). Catalysed by triosephosphate isomerase (TIM): tpiA (TIIST44_10385).
(6) D-Glyceraldehyde 3-phosphate <=> 3-Phospho-D-glyceroyl phosphate. D-Glyceraldehyde 3-phosphate + Orthophosphate + NAD+ <=> 3-Phospho-D-glyceroyl phosphate + NADH + H+ (R01061, EC 1.2.1.12). Catalysed by glyceraldehyde 3-phosphate dehydrogenase (phosphorylating): TIIST44_10395.
(7) 3-Phospho-D-glyceroyl phosphate <=> 3-Phospho-D-glycerate. ATP + 3-Phospho-D-glycerate <=> ADP + 3-Phospho-D-glyceroyl phosphate (R01512, EC 2.7.2.3). Catalysed by phosphoglycerate kinase: TIIST44_10390.
(8) 3-Phospho-D-glycerate <=> 2-Phospho-D-glycerate. 2-Phospho-D-glycerate <=> 3-Phospho-D-glycerate (R01518, EC 5.4.2.11). Catalysed by 2,3-bisphosphoglycerate-dependent phosphoglycerate mutase: TIIST44_06535, TIIST44_10425.
(9) 2-Phospho-D-glycerate <=> Phosphoenolpyruvate. 2-Phospho-D-glycerate <=> Phosphoenolpyruvate + H2O (R00658, EC 4.2.1.11). Catalysed by enolase 1/2/3: eno (TIIST44_07490).
(10) Phosphoenolpyruvate => Pyruvate. ATP + Pyruvate <=> ADP + Phosphoenolpyruvate (R00200, EC 2.7.1.40). Catalysed by pyruvate kinase: TIIST44_10595.

Reaction sequence 3
(1) Acetyl-CoA + Oxaloacetate <=> Citrate. Citrate + CoA <=> Acetyl-CoA + H2O + Oxaloacetate (R00351, EC 2.3.3.1). Catalysed by citrate synthase: TIIST44_00095, TIIST44_04175.
(2) Citrate => Isocitrate. Citrate <=> cis-Aconitate + H2O (R01325, EC 4.2.1.3). Catalysed by aconitate hydratase: TIIST44_09315. Then: Isocitrate <=> cis-Aconitate + H2O (R01900, EC 4.2.1.3). Catalysed by aconitate hydratase: TIIST44_09315. Alternatively: Citrate <=> Isocitrate (R01324, EC 4.2.1.3). Catalysed by aconitate hydratase: TIIST44_09315.
(3) Isocitrate => 2-Oxoglutarate. Isocitrate + NADP+ <=> Oxalosuccinate + NADPH + H+ (R01899, EC 1.1.1.42). Catalysed by isocitrate dehydrogenase: TIIST44_01510. Then: Oxalosuccinate <=> 2-Oxoglutarate + CO2 (R00268, EC 1.1.1.42). Catalysed by isocitrate dehydrogenase: TIIST44_01510. Alternatively: Isocitrate + NADP+ <=> 2-Oxoglutarate + CO2 + NADPH + H+ (R00267, EC 1.1.1.42). Catalysed by isocitrate dehydrogenase: TIIST44_01510.
(4) 2-Oxoglutarate + Enzyme N6-(lipoyl)lysine => [Dihydrolipoyllysine-residue succinyltransferase] S-succinyldihydrolipoyllysine. 2-Oxoglutarate + Thiamin diphosphate <=> 3-Carboxy-1-hydroxypropyl-ThPP + CO2 (R00621, EC 1.2.4.2). Catalysed by multifunctional 2-oxoglutarate metabolism enzyme: kgd (TIIST44_08315). Then: 3-Carboxy-1-hydroxypropyl-ThPP + Enzyme N6-(lipoyl)lysine <=> [Dihydrolipoyllysine-residue succinyltransferase] S-succinyldihydrolipoyllysine + Thiamin diphosphate (R03316, EC 1.2.4.2). Catalysed by multifunctional 2-oxoglutarate metabolism enzyme: kgd. Alternatively: 2-Oxoglutarate + Enzyme N6-(lipoyl)lysine <=> [Dihydrolipoyllysine-residue succinyltransferase] S-succinyldihydrolipoyllysine + CO2 (R01700, EC 1.2.4.2). Catalysed by multifunctional 2-oxoglutarate metabolism enzyme: kgd.
(5) [Dihydrolipoyllysine-residue succinyltransferase] S-succinyldihydrolipoyllysine => Succinyl-CoA + Enzyme N6-(dihydrolipoyl)lysine. Succinyl-CoA + Enzyme N6-(dihydrolipoyl)lysine <=> CoA + [Dihydrolipoyllysine-residue succinyltransferase] S-succinyldihydrolipoyllysine (R02570, EC 2.3.1.61). Catalysed by multifunctional 2-oxoglutarate metabolism enzyme: kgd.
(6) Enzyme N6-(dihydrolipoyl)lysine => Enzyme N6-(lipoyl)lysine. Enzyme N6-(dihydrolipoyl)lysine + NAD+ <=> Enzyme N6-(lipoyl)lysine + NADH + H+ (R07618, EC 1.8.1.4). Catalysed by dihydrolipoyl dehydrogenase: TIIST44_08480.
- Alternative to steps 4-5: 2-Oxoglutarate <=> Succinyl-CoA. 2 Reduced ferredoxin + Succinyl-CoA + CO2 + 2 H+ <=> 2 Oxidized ferredoxin + 2-Oxoglutarate + CoA (R01197, EC 1.2.7.11, 1.2.7.3). Catalysed by 2-oxoglutarate/2-oxoacid ferredoxin oxidoreductase subunit alpha: TIIST44_02310; 2-oxoglutarate/2-oxoacid ferredoxin oxidoreductase subunit beta: TIIST44_02315.
(7) Succinyl-CoA <=> Succinate. ATP + Succinate + CoA <=> ADP + Orthophosphate + Succinyl-CoA (R00405, EC 6.2.1.5). Catalysed by succinyl-CoA synthetase alpha subunit: TIIST44_01590; succinyl-CoA synthetase beta subunit: sucC (TIIST44_01595). Alternatively: Succinyl-CoA + Acetate <=> Acetyl-CoA + Succinate (R10343, EC 2.8.3.18). Catalysed by succinyl-CoA:acetate CoA-transferase: TIIST44_03040.
(8) Succinate <=> Fumarate. Quinone + Succinate <=> Hydroquinone + Fumarate (R02164, EC 1.3.5.1). Catalysed by succinate dehydrogenase flavoprotein subunit: sdhA (TIIST44_00165), sdhA (TIIST44_09885); succinate dehydrogenase iron-sulfur subunit: TIIST44_00160, TIIST44_09880; succinate dehydrogenase cytochrome b subunit: TIIST44_00170, TIIST44_09890.
(9) Fumarate <=> (S)-Malate. (S)-Malate <=> Fumarate + H2O (R01082, EC 4.2.1.2). Catalysed by fumarate hydratase, class II: fumC (TIIST44_04280).
(10) (S)-Malate <=> Oxaloacetate. (S)-Malate + NAD+ <=> Oxaloacetate + NADH + H+ (R00342, EC 1.1.1.37). Catalysed by malate dehydrogenase: TIIST44_01520.

Reaction sequence 4
(1) Glycine + Lipoylprotein <=> [Protein]-S8-aminomethyldihydrolipoyllysine + CO2 (R03425, EC 1.4.4.2). Catalysed by glycine cleavage system P protein (glycine dehydrogenase): TIIST44_10730.
(2) [Protein]-S8-aminomethyldihydrolipoyllysine + Tetrahydrofolate <=> Dihydrolipoylprotein + 5,10-Methylenetetrahydrofolate + Ammonia (R04125, EC 2.1.2.10). Catalysed by glycine cleavage system T protein (aminomethyltransferase): gcvT (TIIST44_10720).
(3) Dihydrolipoylprotein => Lipoylprotein. Dihydrolipoylprotein + NAD+ <=> Lipoylprotein + NADH + H+ (R03815, EC 1.8.1.4). Catalysed by dihydrolipoyl dehydrogenase: TIIST44_08480.
(4) From the substrate of step 2: Glycine + Tetrahydrofolate => Ammonia + 5,10-Methylenetetrahydrofolate. Glycine + Tetrahydrofolate + NAD+ <=> 5,10-Methylenetetrahydrofolate + Ammonia + CO2 + NADH + H+ (R01221, EC 1.4.1.27). Catalysed by glycine cleavage system P protein (glycine dehydrogenase): TIIST44_10730; dihydrolipoyl dehydrogenase: TIIST44_08480; glycine cleavage system T protein (aminomethyltransferase): gcvT.

Reaction sequence 5
(1) 3-Phospho-D-glycerate => 3-Phosphonooxypyruvate. 3-Phospho-D-glycerate + NAD+ <=> 3-Phosphonooxypyruvate + NADH + H+ (R01513, EC 1.1.1.95). Catalysed by D-3-phosphoglycerate dehydrogenase / 2-oxoglutarate reductase: TIIST44_04455, TIIST44_08255.
(2) 3-Phosphonooxypyruvate => O-Phospho-L-serine. O-Phospho-L-serine + 2-Oxoglutarate <=> 3-Phosphonooxypyruvate + L-Glutamate (R04173, EC 2.6.1.52). Catalysed by phosphoserine aminotransferase: TIIST44_07170.
(3) O-Phospho-L-serine => L-Serine. O-Phospho-L-serine + H2O <=> L-Serine + Orthophosphate (R00582, EC 3.1.3.3). Catalysed by phosphoserine phosphatase: TIIST44_03030.

Reaction sequence 6
(1) Pyruvate + Thiamin diphosphate => 2-(alpha-Hydroxyethyl)thiamine diphosphate. Pyruvate + Thiamin diphosphate <=> 2-(alpha-Hydroxyethyl)thiamine diphosphate + CO2 (R00014, EC 1.2.4.1). Catalysed by pyruvate dehydrogenase E1 component: aceE (TIIST44_09695).
(2) 2-(alpha-Hydroxyethyl)thiamine diphosphate + Enzyme N6-(lipoyl)lysine <=> [Dihydrolipoyllysine-residue acetyltransferase] S-acetyldihydrolipoyllysine + Thiamin diphosphate (R03270, EC 1.2.4.1). Catalysed by pyruvate dehydrogenase E1 component: aceE.
(3) [Dihydrolipoyllysine-residue acetyltransferase] S-acetyldihydrolipoyllysine => Acetyl-CoA + Enzyme N6-(dihydrolipoyl)lysine. Acetyl-CoA + Enzyme N6-(dihydrolipoyl)lysine <=> CoA + [Dihydrolipoyllysine-residue acetyltransferase] S-acetyldihydrolipoyllysine (R02569, EC 2.3.1.12). Catalysed by pyruvate dehydrogenase E2 component (dihydrolipoyllysine-residue acetyltransferase): TIIST44_10990.
- Alternative to steps 1-3: Pyruvate => Acetyl-CoA. Pyruvate + CoA + NAD+ <=> Acetyl-CoA + CO2 + NADH + H+ (R00209, EC 1.2.1.104). Catalysed by pyruvate dehydrogenase E1 component: aceE; dihydrolipoyl dehydrogenase: TIIST44_08480; pyruvate dehydrogenase E2 component (dihydrolipoyllysine-residue acetyltransferase): TIIST44_10990. Alternatively: 2 Reduced ferredoxin + Acetyl-CoA + CO2 + 2 H+ <=> 2 Oxidized ferredoxin + Pyruvate + CoA (R01196, EC 1.2.7.1, 1.2.7.11). Catalysed by 2-oxoglutarate/2-oxoacid ferredoxin oxidoreductase subunit alpha: TIIST44_02310; 2-oxoglutarate/2-oxoacid ferredoxin oxidoreductase subunit beta: TIIST44_02315; pyruvate-ferredoxin/flavodoxin oxidoreductase: TIIST44_05460. Alternatively: Pyruvate + CoA + Oxidized flavodoxin <=> Acetyl-CoA + CO2 + Reduced flavodoxin (R10866, EC 1.2.8.1). Catalysed by pyruvate-ferredoxin/flavodoxin oxidoreductase: TIIST44_05460.
(4) Enzyme N6-(dihydrolipoyl)lysine => Enzyme N6-(lipoyl)lysine. Reaction R07618 (TIIST44_08480), as in step 6 of reaction sequence 3.

Reaction sequence 7
(1) L-Serine => O-Acetyl-L-serine. L-Serine + Acetyl-CoA <=> O-Acetyl-L-serine + CoA (R00586, EC 2.3.1.30). Catalysed by serine O-acetyltransferase: TIIST44_01645.
(2) O-Acetyl-L-serine + Hydrogen sulfide => L-Cysteine. O-Acetyl-L-serine + Hydrogen sulfide <=> L-Cysteine + Acetate (R00897, EC 2.5.1.47). Catalysed by cysteine synthase: TIIST44_09825.

Reaction sequence 8 (genes listed for only part of it)
(1) D-Gluconic acid => 2-Dehydro-3-deoxy-D-gluconate. Reaction R01538.
(2) 2-Dehydro-3-deoxy-D-gluconate => 2-Dehydro-3-deoxy-6-phospho-D-gluconate. ATP + 2-Dehydro-3-deoxy-D-gluconate <=> ADP + 2-Dehydro-3-deoxy-6-phospho-D-gluconate (R01541, EC 2.7.1.45). Catalysed by 2-dehydro-3-deoxygluconokinase: TIIST44_06565, TIIST44_10235.
(3) 2-Dehydro-3-deoxy-6-phospho-D-gluconate <=> D-Glyceraldehyde 3-phosphate + Pyruvate (R05605, EC 4.1.2.14). Catalysed by 2-dehydro-3-deoxyphosphogluconate aldolase / (4S)-4-hydroxy-2-oxoglutarate aldolase: TIIST44_03400, TIIST44_06570.
(4) D-Glyceraldehyde 3-phosphate <=> 3-Phospho-D-glyceroyl phosphate. Reaction R01061 (TIIST44_10395), as in step 6 of reaction sequence 2.
(5) 3-Phospho-D-glyceroyl phosphate <=> 3-Phospho-D-glycerate. Reaction R01512 (TIIST44_10390), as in step 7 of reaction sequence 2.

Reaction sequence 9
(1) Propanoyl-CoA => (S)-Methylmalonyl-CoA. ATP + Propanoyl-CoA + HCO3- <=> ADP + Orthophosphate + (S)-Methylmalonyl-CoA (R01859, EC 6.4.1.3). Catalysed by acetyl-CoA/propionyl-CoA/long-chain acyl-CoA carboxylase, biotin carboxylase, biotin carboxyl carrier protein: TIIST44_01415; propionyl-CoA/long-chain acyl-CoA carboxylase carboxyl transferase subunit: TIIST44_01355.
(2) (S)-Methylmalonyl-CoA => (R)-Methylmalonyl-CoA. (R)-Methylmalonyl-CoA <=> (S)-Methylmalonyl-CoA (R02765, EC 5.1.99.1). Catalysed by methylmalonyl-CoA/ethylmalonyl-CoA epimerase: TIIST44_09120.
(3) (R)-Methylmalonyl-CoA <=> Succinyl-CoA (R00833, EC 5.4.99.2). Catalysed by methylmalonyl-CoA mutase: TIIST44_11475, TIIST44_11480.

Further reactions
- Acetyl-CoA => Malonyl-CoA. ATP + Acetyl-CoA + HCO3- <=> ADP + Orthophosphate + Malonyl-CoA (R00742, EC 6.4.1.2). Catalysed by acetyl-CoA/propionyl-CoA/long-chain acyl-CoA carboxylase, biotin carboxylase, biotin carboxyl carrier protein: TIIST44_01415.
- 3-Methylfumaryl-CoA => (3S)-Citramalyl-CoA. 3-Methylfumaryl-CoA + H2O <=> (3S)-Citramalyl-CoA (R09282, EC 4.2.1.153). Catalysed by 3-methylfumaryl-CoA hydratase: TIIST44_03745.
- (2S)-Ethylmalonyl-CoA <=> (2R)-Ethylmalonyl-CoA (R09979, EC 5.1.99.1). Catalysed by methylmalonyl-CoA/ethylmalonyl-CoA epimerase: TIIST44_09120.
- D-Erythrose 4-phosphate + Glycerone phosphate => Sedoheptulose 1,7-bisphosphate. Sedoheptulose 1,7-bisphosphate <=> Glycerone phosphate + D-Erythrose 4-phosphate (R01829, EC 4.1.2.13). Catalysed by fructose-bisphosphate aldolase, class I: TIIST44_02895; fructose-bisphosphate aldolase, class II: TIIST44_02835.
- Pyruvate => Phosphoenolpyruvate. ATP + Pyruvate + Orthophosphate <=> AMP + Phosphoenolpyruvate + Diphosphate (R00206, EC 2.7.9.1). Catalysed by pyruvate, orthophosphate dikinase: TIIST44_03015.
- Hydrogen peroxide => Oxygen. 2 Hydrogen peroxide <=> Oxygen + 2 H2O (R00009, EC 1.11.1.6). Catalysed by catalase: TIIST44_05125.
- Glycine => L-Serine. 5,10-Methylenetetrahydrofolate + Glycine + H2O <=> Tetrahydrofolate + L-Serine (R00945, EC 2.1.2.1). Catalysed by glycine hydroxymethyltransferase: TIIST44_06560.
- (S)-Malate <=> Pyruvate. (S)-Malate + NAD+ <=> Pyruvate + CO2 + NADH + H+ (R00214, EC 1.1.1.38). Catalysed by malate dehydrogenase (oxaloacetate-decarboxylating): TIIST44_06260, TIIST44_10210.
- Formate + Tetrahydrofolate => 10-Formyltetrahydrofolate. Tetrahydrofolate + Formate + ATP <=> ADP + Orthophosphate + 10-Formyltetrahydrofolate (R00943, EC 6.3.4.3). Catalysed by formate--tetrahydrofolate ligase: TIIST44_04865.
- 10-Formyltetrahydrofolate => 5,10-Methenyltetrahydrofolate. 5,10-Methenyltetrahydrofolate + H2O <=> 10-Formyltetrahydrofolate + H+ (R01655, EC 3.5.4.9). Catalysed by methylenetetrahydrofolate dehydrogenase (NADP+) / methenyltetrahydrofolate cyclohydrolase: TIIST44_01535.
- 5,10-Methenyltetrahydrofolate => 5,10-Methylenetetrahydrofolate. 5,10-Methylenetetrahydrofolate + NADP+ <=> 5,10-Methenyltetrahydrofolate + NADPH (R01220, EC 1.5.1.5). Catalysed by methylenetetrahydrofolate dehydrogenase (NADP+) / methenyltetrahydrofolate cyclohydrolase: TIIST44_01535.
- 3-Oxopropanoate => Acetyl-CoA. 3-Oxopropanoate + CoA + NAD+ <=> Acetyl-CoA + CO2 + NADH + H+ (R00705, EC 1.2.1.18, 1.2.1.27). Catalysed by malonate-semialdehyde dehydrogenase (acetylating) / methylmalonate-semialdehyde dehydrogenase: TIIST44_07050.
- 3-Oxopropanoate => Acetyl-CoA. 3-Oxopropanoate + CoA + NADP+ <=> Acetyl-CoA + CO2 + NADPH + H+ (R00706, EC 1.2.1.18). Catalysed by malonate-semialdehyde dehydrogenase (acetylating) / methylmalonate-semialdehyde dehydrogenase: TIIST44_07050.
- D-Ribose 5-phosphate <=> 5-Phospho-alpha-D-ribose 1-diphosphate. ATP + D-Ribose 5-phosphate <=> AMP + 5-Phospho-alpha-D-ribose 1-diphosphate (R01049, EC 2.7.6.1). Catalysed by ribose-phosphate pyrophosphokinase: TIIST44_07435.
- 2-Oxoglutarate => Succinyl-CoA. 2-Oxoglutarate + CoA + NAD+ <=> Succinyl-CoA + CO2 + NADH + H+ (R08549, EC 1.2.1.105). Catalysed by dihydrolipoyl dehydrogenase: TIIST44_08480; multifunctional 2-oxoglutarate metabolism enzyme: kgd.
- alpha-D-Glucose 6-phosphate <=> beta-D-Fructose 6-phosphate (R02740, EC 5.3.1.9). Catalysed by glucose-6-phosphate isomerase: pgi.
- L-Serine => Ammonia + Pyruvate. L-Serine <=> Pyruvate + Ammonia (R00220, EC 4.3.1.17). Catalysed by L-serine dehydratase: TIIST44_06720.
- Ammonia => Carbamoyl phosphate. ATP + Ammonia + HCO3- <=> ADP + Carbamoyl phosphate + H2O (R00150, EC 2.7.2.2). Catalysed by carbamate kinase: TIIST44_11540.
- D-Gluconic acid => 6-Phospho-D-gluconate. ATP + D-Gluconic acid <=> ADP + 6-Phospho-D-gluconate (R01737, EC 2.7.1.12). Catalysed by gluconokinase: TIIST44_10745.

Name of this pathway: Carbon metabolism - Cutibacterium acnes subsp. defendens ATCC 11828
KEGG pathway pad01200
Class: Pathway map

Carbon metabolism is the most basic aspect of life. This map presents an overall view of central carbon metabolism, where the number of carbons is shown for each compound denoted by a circle, excluding a cofactor (CoA, CoM, THF, or THMPT) that is replaced by an asterisk. The map contains carbon utilization pathways of glycolysis (map00010), pentose phosphate pathway (map00030), and citrate cycle (map00020), and six known carbon fixation pathways (map00710 and map00720) as well as some pathways of methane metabolism (map00680). The six carbon fixation pathways are: (1) reductive pentose phosphate cycle (Calvin cycle) in plants and cyanobacteria that perform oxygenic photosynthesis, (2) reductive citrate cycle in photosynthetic green sulfur bacteria and some chemolithoautotrophs, (3) 3-hydroxypropionate bi-cycle in photosynthetic green nonsulfur bacteria, two variants of 4-hydroxybutyrate pathways in Crenarchaeota called (4) hydroxypropionate-hydroxybutyrate cycle and (5) dicarboxylate-hydroxybutyrate cycle, and (6) reductive acetyl-CoA pathway in methanogenic bacteria.

Modules complete in this genome
- Serine biosynthesis, glycerate-3P => serine (M00020)
- Cysteine biosynthesis, serine => cysteine (M00021)
- Citrate cycle, first carbon oxidation, oxaloacetate => 2-oxoglutarate (M00010)
- Citrate cycle, second carbon oxidation, 2-oxoglutarate => oxaloacetate (M00011)
- Glycolysis, core module involving three-carbon compounds (M00002)
- Pentose phosphate pathway (Pentose phosphate cycle) (M00004)
- PRPP biosynthesis, ribose-5P => PRPP (M00005)
- Pentose phosphate pathway, oxidative phase, glucose-6P => ribulose-5P (M00006)
- Glycolysis (Embden-Meyerhof pathway), glucose => pyruvate (M00001)
- Pentose phosphate pathway, non-oxidative phase, fructose-6P => ribose-5P (M00007)
- Citrate cycle (TCA cycle, Krebs cycle) (M00009)
- Glycine cleavage system (M00621)
- Pyruvate oxidation, pyruvate => acetyl-CoA (M00307)
